D-galacturonate degradation I in an organism or community that the file does not name
Subsystem of Oscillatoria-nigro-viridis (paromita98/RECONSTRUCTION-OF-GENOME-SCALE-METABOLIC-MODEL), a genome-scale metabolic model of an organism or community that the file does not name. It holds 5 reactions.

1. ATP:2-dehydro-3-deoxy-D-gluconate 6-phosphotransferase, EC 2.7.1.178, 2.7.1.45
   ATP + 2-keto-3-deoxygluconate => H+ + ADP + 2-Keto-3-deoxy-6-phosphogluconate  (cytosol)

2. 2-dehydro-3-deoxy-D-gluconate-6-phosphate D-glyceraldehyde-3-phosphate-lyase, EC 4.1.2.55, 4.1.2.14
   2-Keto-3-deoxy-6-phosphogluconate <=> Pyruvate + Glyceraldehyde3-phosphate  (cytosol)

3. 2-dehydro-3-deoxy-D-galactonate-6-phosphate D-glyceraldehyde-3-phosphate-lyase (pyruvate-forming), EC 4.1.2.55, 4.1.2.14
   2-Dehydro-3-deoxy-D-galactonate 6-phosphate <=> Pyruvate + Glyceraldehyde3-phosphate  (cytosol)

4. D-4-Hydroxy-2-oxoglutarate glyoxylate-lyase, EC 4.1.2.55, 4.1.2.14
   (2R)-2-hydroxy-4-oxopentanedioate <=> Pyruvate + Glyoxalate  (cytosol)

5. ATP:2-dehydro-3-deoxy-D-gluconate 6-phosphotransferase, EC 2.7.1.178, 2.7.1.45
   ATP + 2-keto-3-deoxygluconate => H+ + ADP + 2-Dehydro-3-deoxy-D-galactonate 6-phosphate  (cytosol)